A KEGG organism pathway
Organism: Brachybacterium sp. P6-10-X1 (Prokaryotes > Bacteria > Actinomycetota > Brachybacterium)
Derived from the reference map by orthology, which does not show that the pathway is active here.
Only part of this genome's gene assignments is listed here.

Genes:
- ffs (BH708_11005): signal recognition particle 4.5S RNA [K01983]
- BH708_08520: preprotein translocase subunit SecE [K03073]
- BH708_13210: membrane protein insertase YidC [K03217]

Name of this pathway: Protein export - Brachybacterium sp. P6-10-X1
KEGG pathway brx03060
Class: Genetic Information Processing > Folding, sorting and degradation

The protein export is the active transport of proteins from the cytoplasm to the exterior of the cell, or to the periplasmic compartment in Gram-negative bacteria. The sec dependent pathway is the general protein export system that transports newly synthesized proteins into or across the cell membrane. The translocation channel is formed from a conserved trimeric membrane protein complex, called the Sec61/SecY complex. The twin-arginine translocation (Tat) pathway is another protein transport system that transports folded proteins in bacteria, archaea, and chloroplasts. Many Tat systems comprise three functionally different membrane proteins, TatA, TatB, and TatC, but TatA and TatE seem to have overlapping functions, with TatA having by far the more important role.
